One subsystem of OFructModel (HelgeMonsson/MasterThesis), a genome-scale metabolic model of Escherichia coli str. K-12 substr. MG1655: 276 reactions and 9 genes (part 1 of 2).
The model file names no subsystems; reactions are grouped by the subsystem or pathway that their identifiers have in BiGG, VMH, KEGG or MetaCyc, so a group may be only a fragment of its pathway.

1. (R)-Propane-1,2-diol transport via diffusion (extracellular to periplasm)
   (R)-Propane-1,2-diol [extracellular space] <=> (R)-Propane-1,2-diol [periplasm]
   Genes: phoE [b0241] or ompF [b0929] or ompN [b1377] or ompC [b2215]

2. (S)-Propane-1,2-diol transport via diffusion (extracellular to periplasm)
   (S)-Propane-1,2-diol [extracellular space] <=> (S)-Propane-1,2-diol [periplasm]
   Genes: phoE [b0241] or ompF [b0929] or ompN [b1377] or ompC [b2215]

3. 23cAMP transport via diffusion (extracellular to periplasm)
   2',3'-Cyclic AMP [extracellular space] <=> 2',3'-Cyclic AMP [periplasm]
   Genes: phoE [b0241] or ompF [b0929] or ompN [b1377] or ompC [b2215]

4. 23cCMP transport via diffusion (extracellular to periplasm)
   2',3'-Cyclic CMP [extracellular space] <=> 2',3'-Cyclic CMP [periplasm]
   Genes: phoE [b0241] or ompF [b0929] or ompN [b1377] or ompC [b2215]

5. 23cGMP transport via diffusion (extracellular to periplasm)
   2',3'-Cyclic GMP [extracellular space] <=> 2',3'-Cyclic GMP [periplasm]
   Genes: phoE [b0241] or ompF [b0929] or ompN [b1377] or ompC [b2215]

6. 23cUMP transport via diffusion (extracellular to periplasm)
   2',3'-Cyclic UMP [extracellular space] <=> 2',3'-Cyclic UMP [periplasm]
   Genes: phoE [b0241] or ompF [b0929] or ompN [b1377] or ompC [b2215]

7. 2,3-diaminopropionate transport via diffusion
   2,3-diaminopropionate [extracellular space] <=> 2,3-diaminopropionate [periplasm]
   Genes: phoE [b0241] or ompF [b0929] or ompN [b1377] or ompC [b2215]

8. Meso-2,6-Diaminoheptanedioate transport via diffusion (extracellular to periplasm)
   Meso-2,6-Diaminoheptanedioate [extracellular space] <=> Meso-2,6-Diaminoheptanedioate [periplasm]
   Genes: phoE [b0241] or ompF [b0929] or ompN [b1377] or ompC [b2215]

9. Dihydroxyphenylacetaldehyde transport via diffusion (extracellular to periplasm)
   3,4-Dihydroxyphenylacetaldehyde [extracellular space] <=> 3,4-Dihydroxyphenylacetaldehyde [periplasm]
   Genes: phoE [b0241] or ompF [b0929] or ompN [b1377] or ompC [b2215]

10. 3AMP transport via diffusion (extracellular to periplasm)
   3 AMP [extracellular space] <=> 3 AMP [periplasm]
   Genes: phoE [b0241] or ompF [b0929] or ompN [b1377] or ompC [b2215]

11. 3CMP transport via diffusion (extracellular to periplasm)
   3 CMP [extracellular space] <=> 3 CMP [periplasm]
   Genes: phoE [b0241] or ompF [b0929] or ompN [b1377] or ompC [b2215]

12. 3GMP transport via diffusion (extracellular to periplasm)
   Guanosine 3 phosphate [extracellular space] <=> Guanosine 3 phosphate [periplasm]
   Genes: phoE [b0241] or ompF [b0929] or ompN [b1377] or ompC [b2215]

13. 3-hydroxypropionate transport via diffusion (extracellular to periplasm)
   3-Hydroxypropanoate [extracellular space] <=> 3-Hydroxypropanoate [periplasm]
   Genes: ompN [b1377] or ompF [b0929] or ompC [b2215] or phoE [b0241]

14. LalaDgluMdap (tripeptide) transport via diffusion (extracellular to periplasm)
   L-alanine-D-glutamate-meso-2,6-diaminoheptanedioate [extracellular space] <=> L-alanine-D-glutamate-meso-2,6-diaminoheptanedioate [periplasm]
   Genes: phoE [b0241] or ompF [b0929] or ompN [b1377] or ompC [b2215]

15. 3UMP transport via diffusion (extracellular to periplasm)
   3 UMP [extracellular space] <=> 3 UMP [periplasm]
   Genes: phoE [b0241] or ompF [b0929] or ompN [b1377] or ompC [b2215]

16. 4-hydroxyphenylacetaldehyde transport via diffusion (extracellular to periplasm)
   4-Hydroxyphenylacetaldehyde [extracellular space] <=> 4-Hydroxyphenylacetaldehyde [periplasm]
   Genes: phoE [b0241] or ompF [b0929] or ompN [b1377] or ompC [b2215]

17. LalaDgluMdapDala (pentapeptide) transport via diffusion (extracellular to periplasm)
   L-alanine-D-glutamate-meso-2,6-diaminoheptanedioate-D-alanine [extracellular space] <=> L-alanine-D-glutamate-meso-2,6-diaminoheptanedioate-D-alanine [periplasm]
   Genes: phoE [b0241] or ompF [b0929] or ompN [b1377] or ompC [b2215]

18. 5-Dehydro-D-gluconate transport via diffusion (extracellular to periplasm)
   5-Dehydro-D-gluconate [extracellular space] <=> 5-Dehydro-D-gluconate [periplasm]
   Genes: ompN [b1377] or phoE [b0241] or ompF [b0929] or ompC [b2215]

19. 5-Methylthio-D-ribose transport via proton diffusion (extracellular to periplasm)
   5-Methylthio-D-ribose [extracellular space] <=> 5-Methylthio-D-ribose [periplasm]
   Genes: ompN [b1377] or ompF [b0929] or ompC [b2215] or phoE [b0241]

20. 4-aminobutyrate transport via diffusion (extracellular to periplasm)
   4-Aminobutanoate [extracellular space] <=> 4-Aminobutanoate [periplasm]
   Genes: phoE [b0241] or ompF [b0929] or ompN [b1377] or ompC [b2215]

21. Acetoacetate transport via diffusion (extracellular to periplasm)
   Acetoacetate [extracellular space] <=> Acetoacetate [periplasm]
   Genes: phoE [b0241] or ompF [b0929] or ompN [b1377] or ompC [b2215]

22. Acetaldehyde transport via diffusion (extracellular to periplasm)
   Acetaldehyde [extracellular space] <=> Acetaldehyde [periplasm]
   Genes: phoE [b0241] or ompF [b0929] or ompN [b1377] or ompC [b2215]

23. N-acetyl-D-galactosamine 1-phosphate transport via diffusion (extracellular to periplasm)
   N-Acetyl-D-galactosamine 1-phosphate [extracellular space] <=> N-Acetyl-D-galactosamine 1-phosphate [periplasm]
   Genes: phoE [b0241] or ompF [b0929] or ompN [b1377] or ompC [b2215]

24. N-acetyl-D-galactosamine transport via diffusion (extracellular to periplasm)
   N-Acetyl-D-galactosamine [extracellular space] <=> N-Acetyl-D-galactosamine [periplasm]
   Genes: phoE [b0241] or ompF [b0929] or ompN [b1377] or ompC [b2215]

25. N-acetyl-D-glucosamine 1-phosphate transport via diffusion (extracellular to periplasm)
   N-Acetyl-D-glucosamine 1-phosphate [extracellular space] <=> N-Acetyl-D-glucosamine 1-phosphate [periplasm]
   Genes: phoE [b0241] or ompF [b0929] or ompN [b1377] or ompC [b2215]

26. N-Acetyl-D-glucosamine transport via diffusion (extracellular to periplasm)
   N-Acetyl-D-glucosamine [extracellular space] <=> N-Acetyl-D-glucosamine [periplasm]
   Genes: phoE [b0241] or ompF [b0929] or ompN [b1377] or ompC [b2215]

27. N-acetyl-D-mannosamine transport via diffusion (extracellular to periplasm)
   N-Acetyl-D-mannosamine [extracellular space] <=> N-Acetyl-D-mannosamine [periplasm]
   Genes: ompC [b2215] or phoE [b0241] or ompF [b0929] or ompN [b1377]

28. N-acetylmuramate transport via diffusion (extracellular to periplasm)
   N-Acetylmuramate [extracellular space] => N-Acetylmuramate [periplasm]
   Genes: phoE [b0241] or ompF [b0929] or ompN [b1377] or ompC [b2215]

29. O-Acetyl-L-serine transport via diffusion (extracellular to periplasm)
   O-Acetyl-L-serine [extracellular space] <=> O-Acetyl-L-serine [periplasm]
   Genes: ompN [b1377] or ompC [b2215] or phoE [b0241] or ompF [b0929]

30. Acetate transport via diffusion (extracellular to periplasm)
   Acetate [extracellular space] <=> Acetate [periplasm]
   Genes: phoE [b0241] or ompF [b0929] or ompN [b1377] or ompC [b2215]

31. Adenine transport via diffusion (extracellular to periplasm)
   Adenine [extracellular space] <=> Adenine [periplasm]
   Genes: phoE [b0241] or ompF [b0929] or ompN [b1377] or ompC [b2215]

32. Agmatine transport via diffusion (extracellular to periplasm)
   Agmatine [extracellular space] <=> Agmatine [periplasm]
   Genes: phoE [b0241] or ompF [b0929] or ompN [b1377] or ompC [b2215]

33. Alpha-ketoglutarate transport via diffusion (extracellular to periplasm)
   2-Oxoglutarate [extracellular space] <=> 2-Oxoglutarate [periplasm]
   Genes: phoE [b0241] or ompF [b0929] or ompN [b1377] or ompC [b2215]

34. D-alanyl-D-alanine (DalaDala) transport via diffusion (extracellular to periplasm)
   D-Alanyl-D-alanine [extracellular space] <=> D-Alanyl-D-alanine [periplasm]
   Genes: phoE [b0241] or ompF [b0929] or ompN [b1377] or ompC [b2215]

35. L-alanine transport via diffusion (extracellular to periplasm)
   L-Alanine [extracellular space] <=> L-Alanine [periplasm]
   Genes: phoE [b0241] or ompN [b1377] or ompC [b2215] or ompF [b0929]

36. Allantoin transport via diffusion (extracellular to periplasm)
   Allantoin [extracellular space] <=> Allantoin [periplasm]
   Genes: phoE [b0241] or ompF [b0929] or ompN [b1377] or ompC [b2215]

37. Allose transport via diffusion (extracellular to periplasm)
   D-Allose [extracellular space] <=> D-Allose [periplasm]
   Genes: ompF [b0929] or phoE [b0241] or ompN [b1377] or ompC [b2215]

38. AMP transport via diffusion (extracellular to periplasm)
   AMP [extracellular space] <=> AMP [periplasm]
   Genes: ompC [b2215] or phoE [b0241] or ompF [b0929] or ompN [b1377]

39. GlcNAc-anhMurNAc transport via diffusion (extracellular to periplasm)
   N-Acetyl-D-glucosamine(anhydrous)N-Acetylmuramic acid [extracellular space] <=> N-Acetyl-D-glucosamine(anhydrous)N-Acetylmuramic acid [periplasm]
   Genes: phoE [b0241] or ompF [b0929] or ompN [b1377] or ompC [b2215]

40. Arbutin transport via diffusion (extracellular to periplasm)
   Arbutin [extracellular space] => Arbutin [periplasm]
   Genes: ompC [b2215] or ompF [b0929] or ompN [b1377] or phoE [b0241]

41. L-arabinose transport via diffusion (extracellular to periplasm)
   L-Arabinose [extracellular space] <=> L-Arabinose [periplasm]
   Genes: phoE [b0241] or ompF [b0929] or ompN [b1377] or ompC [b2215]

42. L-arginine transport via diffusion (extracellular to periplasm)
   L-Arginine [extracellular space] <=> L-Arginine [periplasm]
   Genes: phoE [b0241] or ompF [b0929] or ompN [b1377] or ompC [b2215]

43. L-ascorbate transport via diffusion (extracellular to periplasm)
   L-Ascorbate [extracellular space] <=> L-Ascorbate [periplasm]
   Genes: phoE [b0241] or ompF [b0929] or ompN [b1377] or ompC [b2215]

44. L-asparagine transport via diffusion (extracellular to periplasm)
   L-Asparagine [extracellular space] <=> L-Asparagine [periplasm]
   Genes: phoE [b0241] or ompF [b0929] or ompN [b1377] or ompC [b2215]

45. Arsenite transport via diffusion (extracellular to periplasm)
   Arsenite [extracellular space] <=> Arsenite [periplasm]
   Genes: phoE [b0241] or ompF [b0929] or ompN [b1377] or ompC [b2215]

46. L-aspartate transport via diffusion (extracellular to periplasm)
   L-Aspartate [extracellular space] <=> L-Aspartate [periplasm]
   Genes: phoE [b0241] or ompF [b0929] or ompN [b1377] or ompC [b2215]

47. Beta-alanine transport via diffusion (extracellular to periplasm)
   Beta-Alanine [extracellular space] <=> Beta-Alanine [periplasm]
   Genes: phoE [b0241] or ompF [b0929] or ompN [b1377] or ompC [b2215]

48. Biotin transport via diffusion (extracellular to periplasm)
   Biotin [extracellular space] <=> Biotin [periplasm]
   Genes: ompC [b2215] or ompN [b1377] or phoE [b0241] or ompF [b0929]

49. Butanesulfonate transport via diffusion (extracellular to periplasm)
   Butanesulfonate [extracellular space] <=> Butanesulfonate [periplasm]
   Genes: phoE [b0241] or ompF [b0929] or ompN [b1377] or ompC [b2215]

50. Butyrate transport via diffusion (extracellular to periplasm)
   Butyrate (n-C4:0) [extracellular space] <=> Butyrate (n-C4:0) [periplasm]
   Genes: phoE [b0241] or ompF [b0929] or ompN [b1377] or ompC [b2215]

51. Calcium (Ca+2) transport via diffusion (extracellular to periplasm), EC 3.6.3.8
   Calcium [extracellular space] <=> Calcium [periplasm]
   Genes: phoE [b0241] or ompF [b0929] or ompN [b1377] or ompC [b2215]

52. Cadmium (Cd+2) transport via diffusion (extracellular to periplasm)
   Cadmium [extracellular space] <=> Cadmium [periplasm]
   Genes: phoE [b0241] or ompF [b0929] or ompN [b1377] or ompC [b2215]

53. L-Cysteinylglycine transport via diffusion (extracellular to periplasm)
   Cys Gly [extracellular space] <=> Cys Gly [periplasm]
   Genes: phoE [b0241] or ompF [b0929] or ompN [b1377] or ompC [b2215]

54. Choline transport via diffusion (extracellular to periplasm)
   Choline [extracellular space] <=> Choline [periplasm]
   Genes: phoE [b0241] or ompF [b0929] or ompN [b1377] or ompC [b2215]

55. Chitobiose transport via diffusion (extracellular to periplasm)
   N,N'-diacetylchitobiose [extracellular space] <=> N,N'-diacetylchitobiose [periplasm]
   Genes: ompC [b2215] or ompF [b0929] or ompN [b1377] or phoE [b0241] or chiP [b0681]

56. Citrate transport via diffusion (extracellular to periplasm)
   Citrate [extracellular space] <=> Citrate [periplasm]
   Genes: phoE [b0241] or ompF [b0929] or ompN [b1377] or ompC [b2215]

57. Cellobiose transport transport via diffusion extracellular to periplasm
   Cellobiose [extracellular space] <=> Cellobiose [periplasm]
   Genes: phoE [b0241] or ompN [b1377] or ompF [b0929] or ompC [b2215]

58. Chloride (Cl-1) transport via diffusion (extracellular to periplasm)
   Chloride [extracellular space] <=> Chloride [periplasm]
   Genes: phoE [b0241] or ompF [b0929] or ompN [b1377] or ompC [b2215]

59. CMP transport via diffusion (extracellular to periplasm)
   CMP [extracellular space] <=> CMP [periplasm]
   Genes: phoE [b0241] or ompF [b0929] or ompN [b1377] or ompC [b2215]

60. Chloramphenicol transport via diffusion (extracellular to periplasm)
   Chloramphenicol [extracellular space] <=> Chloramphenicol [periplasm]
   Genes: ompC [b2215] or ompF [b0929] or ompN [b1377] or phoE [b0241]

61. CO2 transport via diffusion (extracellular to periplasm)
   CO2 [extracellular space] <=> CO2 [periplasm]
   Genes: phoE [b0241] or ompF [b0929] or ompN [b1377] or ompC [b2215]

62. Cobalt (Co+2) transport via diffusion (extracellular to periplasm)
   Co2+ [extracellular space] <=> Co2+ [periplasm]
   Genes: phoE [b0241] or ompF [b0929] or ompN [b1377] or ompC [b2215]

63. D-carnitine transport via diffusion (extracellular to periplasm)
   D-Carnitine [extracellular space] <=> D-Carnitine [periplasm]
   Genes: ompN [b1377] or ompC [b2215] or phoE [b0241] or ompF [b0929]

64. L-carnitine transport via diffusion (extracellular to periplasm)
   L-Carnitine [extracellular space] <=> L-Carnitine [periplasm]
   Genes: phoE [b0241] or ompF [b0929] or ompN [b1377] or ompC [b2215]

65. Cytosine transport via diffusion (extracellular to periplasm)
   Cytosine [extracellular space] <=> Cytosine [periplasm]
   Genes: phoE [b0241] or ompF [b0929] or ompN [b1377] or ompC [b2215]

66. Copper (Cu+2) transport via diffusion (extracellular to periplasm)
   Copper [extracellular space] <=> Copper [periplasm]
   Genes: ompN [b1377] or ompC [b2215] or phoE [b0241] or ompF [b0929]

67. Copper (Cu+1) transport via diffusion (extracellular to periplasm)
   Cu+ [extracellular space] <=> Cu+ [periplasm]
   Genes: phoE [b0241] or ompF [b0929] or ompN [b1377] or ompC [b2215]

68. Cyanide transport via diffusion (extracellular to periplasm)
   Hydrogen cyanide [extracellular space] <=> Hydrogen cyanide [periplasm]
   Genes: phoE [b0241] or ompF [b0929] or ompN [b1377] or ompC [b2215]

69. Cyanate transport via diffusion (extracellular to periplasm)
   Cyanate [extracellular space] <=> Cyanate [periplasm]
   Genes: ompC [b2215] or phoE [b0241] or ompF [b0929] or ompN [b1377]

70. D-cysteine transport via diffusion (extracellular to periplasm)
   D-Cysteine [extracellular space] <=> D-Cysteine [periplasm]
   Genes: phoE [b0241] or ompF [b0929] or ompN [b1377] or ompC [b2215]

71. L cystine transport via diffusion extracellular to periplasm
   L Cystine [extracellular space] <=> L Cystine [periplasm]
   Genes: ompF [b0929] or phoE [b0241] or ompN [b1377] or ompC [b2215]

72. L-cysteine transport via diffusion (extracellular to periplasm)
   L-Cysteine [extracellular space] <=> L-Cysteine [periplasm]
   Genes: phoE [b0241] or ompF [b0929] or ompN [b1377] or ompC [b2215]

73. Cytidine transport via diffusion (extracellular to periplasm)
   Cytidine [extracellular space] <=> Cytidine [periplasm]
   Genes: phoE [b0241] or ompF [b0929] or ompN [b1377] or ompC [b2215]

74. D-Alanine transport via diffusion (extracellular to periplasm)
   D-Alanine [extracellular space] <=> D-Alanine [periplasm]
   Genes: phoE [b0241] or ompF [b0929] or ompN [b1377] or ompC [b2215]

75. DAMP transport via diffusion (extracellular to periplasm)
   DAMP [extracellular space] <=> DAMP [periplasm]
   Genes: phoE [b0241] or ompF [b0929] or ompN [b1377] or ompC [b2215]

76. 1,5-Diaminopentane transport via diffusion (extracellular to periplasm)
   1,5-Diaminopentane [extracellular space] <=> 1,5-Diaminopentane [periplasm]
   Genes: phoE [b0241] or ompF [b0929] or ompN [b1377] or ompC [b2215]

77. Decanoate transport via diffusion (extracellular to periplasm)
   Decanoate (n-C10:0) [extracellular space] <=> Decanoate (n-C10:0) [periplasm]
   Genes: phoE [b0241] or ompF [b0929] or ompN [b1377] or ompC [b2215]

78. DCMP transport via diffusion (extracellular to periplasm)
   DCMP [extracellular space] <=> DCMP [periplasm]
   Genes: phoE [b0241] or ompF [b0929] or ompN [b1377] or ompC [b2215]

79. 2-dehydro-3-deoxy-D-gluconate transport via diffusion (extracellular to periplasm)
   2-Dehydro-3-deoxy-D-gluconate [extracellular space] <=> 2-Dehydro-3-deoxy-D-gluconate [periplasm]
   Genes: phoE [b0241] or ompF [b0929] or ompN [b1377] or ompC [b2215]

80. DGMP transport via diffusion (extracellular to periplasm)
   DGMP [extracellular space] <=> DGMP [periplasm]
   Genes: phoE [b0241] or ompF [b0929] or ompN [b1377] or ompC [b2215]

81. Deoxyguanosine transport via diffusion (extracellular to periplasm)
   Deoxyguanosine [extracellular space] <=> Deoxyguanosine [periplasm]
   Genes: phoE [b0241] or ompF [b0929] or ompN [b1377] or ompC [b2215]

82. Dihydroxyacetone transport via diffusion (extracellular to periplasm)
   Dihydroxyacetone [extracellular space] <=> Dihydroxyacetone [periplasm]
   Genes: phoE [b0241] or ompF [b0929] or ompN [b1377] or ompC [b2215]

83. DIMP transport via diffusion (extracellular to periplasm)
   DIMP C10H12N4O7P [extracellular space] <=> DIMP C10H12N4O7P [periplasm]
   Genes: phoE [b0241] or ompF [b0929] or ompN [b1377] or ompC [b2215]

84. Deoxyinosine transport via diffusion (extracellular to periplasm)
   Deoxyinosine [extracellular space] <=> Deoxyinosine [periplasm]
   Genes: phoE [b0241] or ompF [b0929] or ompN [b1377] or ompC [b2215]

85. Dimethyl sulfoxide transport via diffusion (extracellular to periplasm)
   Dimethyl sulfoxide [extracellular space] <=> Dimethyl sulfoxide [periplasm]
   Genes: phoE [b0241] or ompF [b0929] or ompN [b1377] or ompC [b2215]

86. Dimethyl sulfide transport via diffusion (extracellular to periplasm)
   Dimethyl sulfide [extracellular space] <=> Dimethyl sulfide [periplasm]
   Genes: phoE [b0241] or ompF [b0929] or ompN [b1377] or ompC [b2215]

87. Dopamine transport via diffusion (extracellular to periplasm)
   Dopamine [extracellular space] <=> Dopamine [periplasm]
   Genes: phoE [b0241] or ompF [b0929] or ompN [b1377] or ompC [b2215]

88. Doxorubicin transport via diffusion (extracellular to periplasm)
   Doxorubicin [extracellular space] <=> Doxorubicin [periplasm]
   Genes: ompF [b0929] or ompC [b2215] or ompN [b1377] or phoE [b0241]

89. D-serine transport via diffusion (extracellular to periplasm)
   D-Serine [extracellular space] <=> D-Serine [periplasm]
   Genes: phoE [b0241] or ompF [b0929] or ompN [b1377] or ompC [b2215]

90. DTMP transport via diffusion (extracellular to periplasm)
   DTMP [extracellular space] <=> DTMP [periplasm]
   Genes: phoE [b0241] or ompF [b0929] or ompN [b1377] or ompC [b2215]

91. DUMP transport via diffusion (extracellular to periplasm)
   DUMP [extracellular space] <=> DUMP [periplasm]
   Genes: phoE [b0241] or ompF [b0929] or ompN [b1377] or ompC [b2215]

92. D-xylonate transport via diffusion (extracellular)
   D-Xylonate [extracellular space] <=> D-Xylonate [periplasm]
   Genes: ompN [b1377] or ompF [b0929] or ompC [b2215]

93. D-lactate transport via diffusion (extracellular to periplasm)
   D-Lactate [extracellular space] <=> D-Lactate [periplasm]
   Genes: phoE [b0241] or ompF [b0929] or ompN [b1377] or ompC [b2215]

94. Ethanolamine transport via diffusion (extracellular)
   Ethanolamine [extracellular space] <=> Ethanolamine [periplasm]
   Genes: phoE [b0241] or ompF [b0929] or ompN [b1377] or ompC [b2215]

95. Ethanesulfonate transport via diffusion (extracellular to periplasm)
   Ethanesulfonate [extracellular space] <=> Ethanesulfonate [periplasm]
   Genes: phoE [b0241] or ompF [b0929] or ompN [b1377] or ompC [b2215]

96. Ethanol transport via diffusion (extracellular to periplasm)
   Ethanol [extracellular space] <=> Ethanol [periplasm]
   Genes: phoE [b0241] or ompF [b0929] or ompN [b1377] or ompC [b2215]

97. Fructose 6-phosphate transport via diffusion (extracellular to periplasm)
   D-Fructose 6-phosphate [extracellular space] <=> D-Fructose 6-phosphate [periplasm]
   Genes: phoE [b0241] or ompF [b0929] or ompN [b1377] or ompC [b2215]

98. Formaldehyde transport via diffusion (extracellular to periplasm)
   Formaldehyde [extracellular space] <=> Formaldehyde [periplasm]
   Genes: phoE [b0241] or ompF [b0929] or ompN [b1377] or ompC [b2215]

99. Iron (II) transport via diffusion (extracellular to periplasm)
   Fe2+ [extracellular space] <=> Fe2+ [periplasm]
   Genes: ompN [b1377] or ompC [b2215] or phoE [b0241] or ompF [b0929]

100. Iron (III) transport via diffusion (extracellular to periplasm)
   Fe3+ [extracellular space] <=> Fe3+ [periplasm]
   Genes: phoE [b0241] or ompF [b0929] or ompN [b1377] or ompC [b2215]

101. Formate transport via diffusion (extracellular to periplasm)
   Formate [extracellular space] <=> Formate [periplasm]
   Genes: phoE [b0241] or ompF [b0929] or ompN [b1377] or ompC [b2215]

102. Fructoselysine transporter via diffusion (extracellular)
   Fructoselysine [extracellular space] <=> Fructoselysine [periplasm]
   Genes: phoE [b0241] or ompF [b0929] or ompN [b1377] or ompC [b2215]

103. D-fructuronate transport via diffusion (extracellular)
   D-Fructuronate [extracellular space] <=> D-Fructuronate [periplasm]
   Genes: phoE [b0241] or ompF [b0929] or ompN [b1377] or ompC [b2215]

104. D-fructose transport via diffusion (extracellular to periplasm)
   D-Fructose [extracellular space] <=> D-Fructose [periplasm]
   Genes: phoE [b0241] or ompF [b0929] or ompN [b1377] or ompC [b2215]

105. L-fucose transport via diffusion (extracellular to periplasm)
   L-Fucose [extracellular space] <=> L-Fucose [periplasm]
   Genes: phoE [b0241] or ompF [b0929] or ompN [b1377] or ompC [b2215]

106. Fumarate transport via diffusion (extracellular to periplasm)
   Fumarate [extracellular space] <=> Fumarate [periplasm]
   Genes: phoE [b0241] or ompF [b0929] or ompN [b1377] or ompC [b2215]

107. Fusidic acid transport via diffusion (extracellular to periplasm)
   Fusidic acid [extracellular space] <=> Fusidic acid [periplasm]
   Genes: ompC [b2215] or ompF [b0929] or ompN [b1377] or phoE [b0241]

108. Fluoride transport via diffusion
   Fluoride [periplasm] <=> Fluoride [extracellular space]
   Genes: phoE [b0241] or ompF [b0929] or ompC [b2215] or ompN [b1377]

109. D-glucose 1-phosphate transport via diffusion
   D-Glucose 1-phosphate [extracellular space] <=> D-Glucose 1-phosphate [periplasm]
   Genes: phoE [b0241] or ompF [b0929] or ompN [b1377] or ompC [b2215]

110. Glycero-3-phosphocholine transport via diffusion (extracellular to periplasm)
   Sn-Glycero-3-phosphocholine [extracellular space] <=> Sn-Glycero-3-phosphocholine [periplasm]
   Genes: phoE [b0241] or ompF [b0929] or ompN [b1377] or ompC [b2215]

111. Glycero-3-phosphoethanolamine transport via diffusion (extracellular to periplasm)
   Sn-Glycero-3-phosphoethanolamine [extracellular space] <=> Sn-Glycero-3-phosphoethanolamine [periplasm]
   Genes: ompF [b0929] or ompN [b1377] or ompC [b2215] or phoE [b0241]

112. Glycerophoglycerol transport via diffusion (extracellular to periplasm)
   Glycerophosphoglycerol [extracellular space] <=> Glycerophosphoglycerol [periplasm]
   Genes: phoE [b0241] or ompF [b0929] or ompN [b1377] or ompC [b2215]

113. Glycero-3-phospho-1-inositol transport via diffusion (extracellular to periplasm)
   Sn-Glycero-3-phospho-1-inositol [extracellular space] <=> Sn-Glycero-3-phospho-1-inositol [periplasm]
   Genes: phoE [b0241] or ompF [b0929] or ompN [b1377] or ompC [b2215]

114. Glycerophosphserine transport via diffusion (extracellular to periplasm)
   Glycerophosphoserine [extracellular space] <=> Glycerophosphoserine [periplasm]
   Genes: phoE [b0241] or ompF [b0929] or ompN [b1377] or ompC [b2215]

115. Glucose 6-phosphate transport via diffusion (extracellular to periplasm)
   D-Glucose 6-phosphate [extracellular space] <=> D-Glucose 6-phosphate [periplasm]
   Genes: phoE [b0241] or ompF [b0929] or ompN [b1377] or ompC [b2215]

116. D-galactose 1-phosphate transport via diffusion (extracellular to periplasm)
   Alpha-D-Galactose 1-phosphate [extracellular space] <=> Alpha-D-Galactose 1-phosphate [periplasm]
   Genes: phoE [b0241] or ompF [b0929] or ompN [b1377] or ompC [b2215]

117. Beta D-galactose transport via diffusion (extracellular to periplasm)
   Beta D-Galactose [extracellular space] <=> Beta D-Galactose [periplasm]
   Genes: ompC [b2215] or phoE [b0241] or ompF [b0929] or ompN [b1377]

118. L-galactonate transport via diffusion (extracellular to periplasm)
   L-Galactonate [extracellular space] <=> L-Galactonate [periplasm]
   Genes: ompC [b2215] or ompN [b1377] or ompF [b0929] or phoE [b0241]

119. D-galactonate transport via diffusion (extracellular to periplasm)
   D-Galactonate [extracellular space] <=> D-Galactonate [periplasm]
   Genes: phoE [b0241] or ompF [b0929] or ompN [b1377] or ompC [b2215]

120. D-galactarte transport via diffusion (extracellular to periplasm)
   D-Galactarate [extracellular space] <=> D-Galactarate [periplasm]
   Genes: phoE [b0241] or ompF [b0929] or ompN [b1377] or ompC [b2215]

121. Galactitol transport via diffusion (extracellular to periplasm)
   Galactitol [extracellular space] <=> Galactitol [periplasm]
   Genes: phoE [b0241] or ompF [b0929] or ompN [b1377] or ompC [b2215]

122. D-galacturonate transport via diffusion (extracellular to periplasm)
   D-Galacturonate [extracellular space] <=> D-Galacturonate [periplasm]
   Genes: phoE [b0241] or ompF [b0929] or ompN [b1377] or ompC [b2215]

123. D-galactose transport via diffusion (extracellular to periplasm)
   D-Galactose [extracellular space] <=> D-Galactose [periplasm]
   Genes: phoE [b0241] or ompF [b0929] or ompN [b1377] or ompC [b2215]

124. D-glucosamine 6-phosphate transport via diffusion (extracellular to periplasm)
   D-Glucosamine 6-phosphate [extracellular space] <=> D-Glucosamine 6-phosphate [periplasm]
   Genes: phoE [b0241] or ompF [b0929] or ompN [b1377] or ompC [b2215]

125. D-glucosamine transport via diffusion (extracellular to periplasm)
   D-Glucosamine [extracellular space] <=> D-Glucosamine [periplasm]
   Genes: phoE [b0241] or ompF [b0929] or ompN [b1377] or ompC [b2215]

126. Gamma-butyrobetaine transport via diffusion (extracellular to periplasm)
   Gamma-butyrobetaine [extracellular space] <=> Gamma-butyrobetaine [periplasm]
   Genes: phoE [b0241] or ompF [b0929] or ompN [b1377] or ompC [b2215]

127. GDP transport via diffusion (extracellular to periplasm)
   GDP [extracellular space] <=> GDP [periplasm]
   Genes: ompF [b0929] or ompN [b1377] or ompC [b2215] or phoE [b0241]

128. D-gluconate transport via diffusion (extracellular to periplasm)
   D-Gluconate [extracellular space] <=> D-Gluconate [periplasm]
   Genes: phoE [b0241] or ompF [b0929] or ompN [b1377] or ompC [b2215]

129. D-glucarate transport via diffusion (extracellular to periplasm)
   D-Glucarate [extracellular space] <=> D-Glucarate [periplasm]
   Genes: phoE [b0241] or ompF [b0929] or ompN [b1377] or ompC [b2215]

130. D-glucuronate 1-phosphate transport via diffusion (extracellular to periplasm)
   D-Glucuronate 1-phosphate [extracellular space] <=> D-Glucuronate 1-phosphate [periplasm]
   Genes: phoE [b0241] or ompF [b0929] or ompN [b1377] or ompC [b2215]

131. D-glucuronat transport via diffusion (extracellular to periplasm)
   D-Glucuronate [extracellular space] <=> D-Glucuronate [periplasm]
   Genes: phoE [b0241] or ompF [b0929] or ompN [b1377] or ompC [b2215]

132. Glucose transport via diffusion (extracellular to periplasm)
   D-Glucose [extracellular space] => D-Glucose [periplasm]
   Genes: lamB [b4036]

133. L-glutamine transport via diffusion (extracellular to periplasm)
   L-Glutamine [extracellular space] <=> L-Glutamine [periplasm]
   Genes: ompF [b0929] or ompN [b1377] or ompC [b2215] or phoE [b0241]

134. L-glutamate transport via diffusion (extracellular to periplasm)
   L-Glutamate [extracellular space] <=> L-Glutamate [periplasm]
   Genes: phoE [b0241] or ompF [b0929] or ompN [b1377] or ompC [b2215]

135. Glyceraldehyde transport via diffusion (extracellular to periplasm)
   D-Glyceraldehyde [extracellular space] <=> D-Glyceraldehyde [periplasm]
   Genes: phoE [b0241] or ompF [b0929] or ompN [b1377] or ompC [b2215]

136. Glycine betaine transport via diffusion (extracellular to periplasm)
   Glycine betaine [extracellular space] <=> Glycine betaine [periplasm]
   Genes: phoE [b0241] or ompF [b0929] or ompN [b1377] or ompC [b2215]

Subsystem: Transport, Outer Membrane Porin